Butanoate metabolism in Bifidobacterium animalis subsp. lactis (strain BB-12)
Subsystem of Path2Models BMID000000141495, a genome-scale metabolic model of Bifidobacterium animalis subsp. lactis (strain BB-12). It holds 7 reactions and 8 genes.
The model assigns no subsystems; reactions are grouped by the KEGG pathway of their KEGG reaction, so a group may be only a fragment of its pathway. Arrows are two-way because the pipeline did not curate directions.

1. butanal:NAD+ oxidoreductase (CoA-acylating) (MNXR5687_i), EC 1.2.1.10, 1.2.1.57
   H(+) + NADH(2-) + butanoyl-CoA <=> butanal + CoA + NAD(+)  (intracellular)
   Genes: BIF_02099

2. (R,R)-Butane-2,3-diol:NAD+ oxidoreductase (MNXR5668_i), EC 1.1.1.4
   H(+) + NADH(2-) + (R)-acetoin <=> (R,R)-butane-2,3-diol + NAD(+)  (intracellular)
   Genes: BIF_02081

3. (R)-Acetoin:NAD+ oxidoreductase (MNXR9072_i), EC 1.1.1.303, 1.1.1.4, 1.1.1.5
   H(+) + NADH(2-) + butane-2,3-dione <=> (R)-acetoin + NAD(+)  (intracellular)
   Genes: BIF_02081

4. Succinate:ubiquinone oxidoreductase (MNXR35686_i), EC 1.3.5.1
   succinate(2-) + Ubiquinone <=> Ubiquinol + fumarate(2-)  (intracellular)
   Genes: BIF_01063 or BIF_01064

5. pyruvate:pyruvate acetaldehydetransferase (decarboxylating) (MNXR392_i), EC 2.2.1.6, 4.1.3.18
   H(+) + 2 pyruvate <=> CO(2) + 2-acetyllactate  (intracellular)
   Genes: BIF_00863 or BIF_01769

6. pyruvate:ferredoxin 2-oxidoreductase (CoA-acetylating) (MNXR56605_i), EC 1.2.7.-, 1.2.7.1
   H(+) + CO(2) + reduced ferredoxin + acetyl-CoA(4-) <=> CoA + oxidized ferredoxin + pyruvate  (intracellular)
   Genes: BIF_00155 or BIF_01803

7. Acetyl-CoA:formate C-acetyltransferase (MNXR4175_i), EC 1.97.1.4, 2.3.1.54
   CoA + pyruvate <=> acetyl-CoA(4-) + formate  (intracellular)
   Genes: BIF_00155 or BIF_01803